Cardiolipin Biosynthesis CL(i-12:0/a-17:0/i-19:0/i-20:0) (SMP0050338, PW051246)

Organism: Homo sapiens
Category: Disease

Description
Cardiolipin (CL) is an important component of the inner mitochondrial membrane where it constitutes about 20% of the total lipid composition. It is essential for the optimal function of numerous enzymes that are involved in mitochondrial energy metabolism. (Wikipedia) Cardiolipin biosynthesis occurs mainly in the mitochondria, but there also exists an alternative synthesis route for CDP-diacylglycerol that takes place in the endoplasmic reticulum. This second route may supplement this pathway. All membrane-localized enzymes are coloured dark green in the image. First, dihydroxyacetone phosphate (or glycerone phosphate) from glycolysis is used by the cytosolic enzyme glycerol-3-phosphate dehydrogenase [NAD(+)] to synthesize sn-glycerol 3-phosphate. Second, the mitochondrial outer membrane enzyme glycerol-3-phosphate acyltransferase esterifies an acyl-group to the sn-1 position of sn-glycerol 3-phosphate to form 1-acyl-sn-glycerol 3-phosphate (lysophosphatidic acid or LPA). Third, the enzyme 1-acyl-sn-glycerol-3-phosphate acyltransferase converts LPA into phosphatidic acid (PA or 1,2-diacyl-sn-glycerol 3-phosphate) by esterifying an acyl-group to the sn-2 position of the glycerol backbone. PA is then transferred to the inner mitochondrial membrane to continue cardiolipin synthesis. Fourth, magnesium-dependent phosphatidate cytidylyltransferase catalyzes the conversion of PA into CDP-diacylglycerol. Fifth, CDP-diacylglycerol--glycerol-3-phosphate 3-phosphatidyltransferase synthesizes phosphatidylglycerophosphate (PGP). Sixth, phosphatidylglycerophosphatase and protein-tyrosine phosphatase dephosphorylates PGP to form phosphatidylglycerol (PG). Last, cardiolipin synthase catalyzes the synthesis of cardiolipin by transferring a phosphatidyl group from a second CDP-diacylglycerol to PG. It requires a divalent metal cation cofactor. Newly synthesized cardiolipins undergo remodeling, a process carried out by the enzyme tafazzin. A mutated tafazzin gene disrupts this post-synthetic remodeling and causes Barth syndrome (BTHS), an X-linked human disease (PMID: 16973164). BTHS patients seem to lack acyl specificity and consequently, many potential cardiolipin species can exist (PMID: 16226238).

Reactions and transport
1. NADH + Dihydroxyacetone phosphate + Hydrogen Ion => NAD + Glycerol 3-phosphate; catalysed by Glycerol-3-phosphate dehydrogenase [NAD(+)], cytoplasmic (GPD1)
2. Isododecanoyl-CoA + Glycerol 3-phosphate => Coenzyme A + LPA(i-12:0/0:0); catalysed by Glycerol-3-phosphate acyltransferase 1, mitochondrial (GPAM)
3. LPA(i-12:0/0:0) + Anteisoheptadecanoyl-CoA => Coenzyme A + PA(i-12:0/a-17:0); catalysed by 1-acyl-sn-glycerol-3-phosphate acyltransferase epsilon (AGPAT5)
4. Cytidine triphosphate + PA(i-12:0/a-17:0) => CDP-DG(i-12:0/a-17:0) + Pyrophosphate; catalysed by Phosphatidate cytidylyltransferase 2 (CDS2); EC 2.7.7.41
5. CDP-DG(i-12:0/a-17:0) + Glycerol 3-phosphate => Cytidine monophosphate + PGP(i-12:0/a-17:0); catalysed by CDP-diacylglycerol--glycerol-3-phosphate 3-phosphatidyltransferase, mitochondrial (PGS1); EC 2.7.8.5
6. Water + PGP(i-12:0/a-17:0) => Phosphate + PG(i-12:0/a-17:0); catalysed by Phosphatidylglycerophosphatase and protein-tyrosine phosphatase 1 (PTPMT1)
7. CDP-DG(i-19:0/i-20:0) + PG(i-12:0/a-17:0) => Cytidine monophosphate + CL(i-12:0/a-17:0/i-19:0/i-20:0); catalysed by Cardiolipin synthase (CRLS1)

Linked pathways
Glycolysis via Dihydroxyacetone phosphate

Proteins
Phosphatidate cytidylyltransferase 2 (CDS2, O95674); Cardiolipin synthase (CRLS1, Q9UJA2); CDP-diacylglycerol--glycerol-3-phosphate 3-phosphatidyltransferase, mitochondrial (PGS1, Q32NB8); Glycerol-3-phosphate acyltransferase 1, mitochondrial (GPAM, Q9HCL2); Glycerol-3-phosphate dehydrogenase [NAD(+)], cytoplasmic (GPD1, P21695); Phosphatidylglycerophosphatase and protein-tyrosine phosphatase 1 (PTPMT1, Q8WUK0); 1-acyl-sn-glycerol-3-phosphate acyltransferase epsilon (AGPAT5, Q9NUQ2)

Metabolites
Anteisoheptadecanoyl-CoA; CDP-DG(i-12:0/a-17:0); CDP-DG(i-19:0/i-20:0); CL(i-12:0/a-17:0/i-19:0/i-20:0); Coenzyme A; Cytidine monophosphate; Cytidine triphosphate; Dihydroxyacetone phosphate; Glycerol 3-phosphate; Hydrogen Ion; Isododecanoyl-CoA; LPA(i-12:0/0:0); NAD; NADH; PA(i-12:0/a-17:0); PG(i-12:0/a-17:0); PGP(i-12:0/a-17:0); Phosphate; Pyrophosphate; Water

References
PMID 16678169, PMID 21173190, PMID 22409430, PMID 18238778, PMID 16460752, PMID 24549054, PMID 7772607, PMID 14702039, PMID 17974005